Pathway: Nitrogen cycle - Fusobacterium nucleatum subsp. nucleatum ATCC 25586
KEGG pathway fnu01310
Organism: Fusobacterium nucleatum subsp. nucleatum ATCC 25586 (Prokaryotes > Bacteria > Fusobacteriota > Fusobacterium)
Genes are placed on KEGG's reference pathway by orthology. The organism may not use every step.
Class: Pathway map

[Reactions]
Nitrogen => Ammonia. 16 ATP + Nitrogen + 8 Reduced ferredoxin + 8 H+ + 16 H2O <=> 16 Orthophosphate + 16 ADP + 8 Oxidized ferredoxin + 2 Ammonia + Hydrogen (R05185, EC 1.18.6.1). Catalysed by nitrogenase iron protein NifH: FN0303.
